AGORA2 Staphylococcus aureus subsp aureus IS 250: Sulfur metabolism
Organism: Staphylococcus aureus subsp aureus IS 250
4 reactions and 6 genes.

- Menaquinol 8 + Phosphoadenosine phosphosulfate => 2 H+ + Menaquinone 8 + adenosine 3,5-bismonophosphate(4-) + Sulfite in the cytosol. Adenosine phosphosulfate reductase (Menaquinol) (EC 1.8.4.8), encoded by 904789.3.1193_12.peg.
- 5 H+ + 3 NADPH + Sulfite => 3 H2O + Hydrogen sulfide + 3 NADP+ in the cytosol. sulfite reductase (NADPH2) (EC 1.8.1.2), encoded by 904789.3.1191_14.peg or 904789.3.1192_15.peg.
- H2O + Phosphoadenosine phosphosulfate + Reduced thioredoxin => AMP + 2 H+ + phosphate + Sulfite + Oxidized thioredoxin in the cytosol. AMP,sulfite:thioredoxin-disulfide oxidoreductase(adenosine-5-phosphosulfate-forming) (EC 1.8.4.10), encoded by IS250_RS05775 and IS250_RS05775.
- H+ + NADPH + Oxidized thioredoxin <=> NADP+ + Reduced thioredoxin in the cytosol. Thioredoxin reductase (EC 1.8.1.9), encoded by IS250_RS10050 or IS250_RS04125.